Coprococcus_catus_GD_7_kbase_refined (hzauzqy/Exogenous-Nutrients): Methionine and cysteine metabolism
Organism: Pseudocoprococcus catus
16 reactions and 22 genes.

- S-Adenosyl-L-homocysteine + H2O <-> Adenine + S-Ribosyl-L-homocysteine in the cytosol. S-adenosylhomocysteine nucleosidase reversible (EC 3.2.2.9), encoded by Coprococcus_catus_GD7.fna_assembly.RAST.CDS.2355 or Coprococcus_catus_GD7.fna_assembly.RAST.CDS.1263.
- S-Ribosyl-L-homocysteine -> 4,5-dihydroxy-2,3-pentanedione + L-homocysteine in the cytosol. S-ribosylhomocysteine cleavage enzyme (EC 4.4.1.21), encoded by Coprococcus_catus_GD7.fna_assembly.RAST.CDS.3414.
- O-Acetyl-L-homoserine + Reduced thioredoxin + thiosulfate(2-) <-> Acetate + H+ + L-homocysteine + Sulfite + Oxidized thioredoxin in the cytosol. O-Acetyl-L-homoserine acetate-lyase, encoded by Coprococcus_catus_GD7.fna_assembly.RAST.CDS.2444 or Coprococcus_catus_GD7.fna_assembly.RAST.CDS.349 or Coprococcus_catus_GD7.fna_assembly.RAST.CDS.2075.
- O-Acetyl-L-serine + Reduced thioredoxin + thiosulfate(2-) <-> Acetate + L-cysteine + H+ + Sulfite + Oxidized thioredoxin in the cytosol. cysteine synthase (Thiosulfate), encoded by Coprococcus_catus_GD7.fna_assembly.RAST.CDS.2575.
- L-cysteine + H2O -> Hydrogen sulfide + Ammonium + Pyruvate in the cytosol. Cysteine Desulfhydrase (EC 4.4.1.1, 4.4.1.28, 4.4.1.8), no gene assigned.
- O-Acetyl-L-homoserine + Hydrogen sulfide -> Acetate + H+ + L-homocysteine in the cytosol. O-acetylhomoserine (thiol)-lyase (EC 2.5.1.49), encoded by Coprococcus_catus_GD7.fna_assembly.RAST.CDS.2444 or Coprococcus_catus_GD7.fna_assembly.RAST.CDS.349 or Coprococcus_catus_GD7.fna_assembly.RAST.CDS.2075.
- 5-Methyltetrahydrofolate + L-homocysteine <-> H+ + L-methionine + 5,6,7,8-Tetrahydrofolate in the cytosol. 5-MethyltetrahydrofolateL-homocysteine S-methyltransferase, encoded by Coprococcus_catus_GD7.fna_assembly.RAST.CDS.3470.
- ATP + H2O + L-methionine -> S-Adenosyl-L-methionine + phosphate + Diphosphate in the cytosol. Methionine Adenosyltransferase (EC 2.5.1.6), encoded by Coprococcus_catus_GD7.fna_assembly.RAST.CDS.1212 or Coprococcus_catus_GD7.fna_assembly.RAST.CDS.963 or Coprococcus_catus_GD7.fna_assembly.RAST.CDS.893.
- O-Acetyl-L-serine + Hydrogen sulfide -> Acetate + L-cysteine + H+ in the cytosol. cysteine synthase (EC 2.5.1.47, 2.5.1.65), encoded by Coprococcus_catus_GD7.fna_assembly.RAST.CDS.2575.
- 2-Oxoglutarate + L-cysteine <-> L-glutamate + 3-mercaptopyruvate in the cytosol. Cysteine Transaminase (EC 2.6.1.1, 2.6.1.3), encoded by Coprococcus_catus_GD7.fna_assembly.RAST.CDS.1154 or Coprococcus_catus_GD7.fna_assembly.RAST.CDS.3247 or Coprococcus_catus_GD7.fna_assembly.RAST.CDS.77 or Coprococcus_catus_GD7.fna_assembly.RAST.CDS.791.
- L-cysteine + O-Succinyl-L-homoserine -> L-cystathionine + H+ + Succinate in the cytosol. O-succinylhomoserine lyase (L-cysteine) (EC 2.5.1.48), encoded by Coprococcus_catus_GD7.fna_assembly.RAST.CDS.2444 or Coprococcus_catus_GD7.fna_assembly.RAST.CDS.349 or Coprococcus_catus_GD7.fna_assembly.RAST.CDS.2075.
- Hydrogen sulfide + O-Succinyl-L-homoserine -> H+ + L-homocysteine + Succinate in the cytosol. O-succinylhomoserine lyase (H2S), irreversible (EC 2.5.1.-, 2.5.1.48), encoded by Coprococcus_catus_GD7.fna_assembly.RAST.CDS.2075 or Coprococcus_catus_GD7.fna_assembly.RAST.CDS.2444 or Coprococcus_catus_GD7.fna_assembly.RAST.CDS.349.
- L-homoserine + Succinyl-CoA -> CoA + O-Succinyl-L-homoserine in the cytosol. homoserine O-succinyltransferase (EC 2.3.1.46), encoded by Coprococcus_catus_GD7.fna_assembly.RAST.CDS.3273.
- Phosphoadenosine phosphosulfate + Reduced thioredoxin -> 2 H+ + adenosine 3,5-bismonophosphate(4-) + Sulfite + Oxidized thioredoxin in the cytosol. RE3009C, encoded by Coprococcus_catus_GD7.fna_assembly.RAST.CDS.2599 or Coprococcus_catus_GD7.fna_assembly.RAST.CDS.1009.
- Acetyl-CoA + L-serine -> O-Acetyl-L-serine + CoA in the cytosol. Serine acetyltransferase (EC 2.3.1.30), encoded by Coprococcus_catus_GD7.fna_assembly.RAST.CDS.3031.
- L-serine -> Ammonium + Pyruvate in the cytosol. L-Serine Ammonia-Lyase Ec:4.3.1.17, encoded by Coprococcus_catus_GD7.fna_assembly.RAST.CDS.1146 or (Coprococcus_catus_GD7.fna_assembly.RAST.CDS.1132 and Coprococcus_catus_GD7.fna_assembly.RAST.CDS.1131).